AGORA2 Escherichia coli IAI1: Citric acid cycle
Organism: Escherichia coli IAI1
26 reactions and 38 genes.

1. aconitase (half-reaction A, Citrate hydro-lyase) (ACONTa), EC 4.2.1.3
   Citrate <-> cis-Aconitate + Water  (cytosol)
   Genes: ECIAI1_RS00595 or (ECIAI1_RS06620 and ECIAI1_RS06620)

2. aconitase (half-reaction B, Isocitrate hydro-lyase) (ACONTb), EC 4.2.1.3
   cis-Aconitate + Water <-> Isocitrate  (cytosol)
   Genes: ECIAI1_RS00595 or (ECIAI1_RS06620 and ECIAI1_RS06620)

3. isocitrate dehydrogenase NAD irreversible (ICDHxi)
   Isocitrate + Nicotinamide adenine dinucleotide -> 2-Oxoglutarate + Carbon dioxide + Nicotinamide adenine dinucleotide - reduced  (cytosol)

4. 2-oxoglutarate dehydrogenase (r0163c), EC 1.2.4.2
   2-Oxoglutarate + proton + Thiamine diphosphate -> 3-Carboxy-1-hydroxypropyl-ThPP + Carbon dioxide  (cytosol)
   Genes: 585034.5.116_13.peg or 585034.5.695_11.peg or 585034.5.696_12.peg

5. 3-Carboxy-1-hydroxypropyl-ThPP:lipoamide (3CARLPDH), EC 1.2.4.2
   3-Carboxy-1-hydroxypropyl-ThPP + lipoamide <-> S-Succinyldihydrolipoamide + Thiamine diphosphate  (cytosol)
   Genes: 585034.5.116_13.peg or 585034.5.695_11.peg or 585034.5.696_12.peg

6. Isocitrate Dehydrogenase (NADP) (ICDHy), EC 1.1.1.42
   Isocitrate + Nicotinamide adenine dinucleotide phosphate -> 2-Oxoglutarate + Carbon dioxide + Nicotinamide adenine dinucleotide phosphate - reduced  (cytosol)
   Genes: 585034.5.1164_7.peg

7. Isocitrate lyase (ICL), EC 4.1.3.1
   Isocitrate -> glyoxylate + Succinate  (cytosol)
   Genes: 585034.5.4108_41.peg

8. succinate dehydrogenase (SUCD1i)
   Flavin adenine dinucleotide oxidized + Succinate -> Flavin adenine dinucleotide reduced + Fumarate  (cytosol)

9. fumarate reductase (FRD2), EC 1.3.99.1
   Fumarate + Menaquinol 8 -> Menaquinone 8 + Succinate  (cytosol)
   Genes: 585034.5.4257_26.peg or 585034.5.4258_24.peg

10. Malate dehydrogenase (menaquinone 8 as acceptor) (MDH3), EC 1.1.5.4
   L-malate + Menaquinone 8 -> Menaquinol 8 + Oxaloacetate  (cytosol)
   Genes: 585034.5.2259_40.peg

11. Malate Dehydrogenase (MDH), EC 1.1.1.299, 1.1.1.37
   L-malate + Nicotinamide adenine dinucleotide <-> proton + Nicotinamide adenine dinucleotide - reduced + Oxaloacetate  (cytosol)
   Genes: 585034.5.3316_38.peg or 585034.5.821_38.peg

12. ITP oxaloacetate carboxy lyase adding ITP phosphoenolpyruvate forming, irreversible (OAACLi)
   ITP(3-) + Oxaloacetate -> Carbon dioxide + IDP(3-) + Phosphoenolpyruvate  (cytosol)
   Genes: WP_000050109.1 or ECIAI1_RS19015

13. Oxaloacetate synthase, reversible (OAASr), EC 2.3.3.1, 2.3.3.3, 4.1.3.7
   Citrate + Coenzyme A + proton <-> Acetyl-CoA + Water + Oxaloacetate  (cytosol)
   Genes: 585034.5.689.peg

14. phosphoenolpyruvate carboxykinase (PPCK), EC 4.1.1.49
   ATP + Oxaloacetate -> ADP + Carbon dioxide + Phosphoenolpyruvate  (cytosol)
   Genes: ECIAI1_RS17720

15. succinate dehydrogenase (irreversible) (menaquinone8) (SUCDimq)
   Menaquinone 8 + Succinate -> Fumarate + Menaquinol 8  (cytosol)
   Genes: 585034.5.691_29.peg or 585034.5.692_33.peg

16. fumarate reductase (FRD3), EC 1.3.99.1
   2-Demethylmenaquinol 8 + Fumarate -> 2-Demethylmenaquinone 8 + Succinate  (cytosol)
   Genes: 585034.5.4257_26.peg or 585034.5.4258_24.peg

17. succinate dehydrogenase (irreversible) (SUCDi), EC 1.3.5.2
   Ubiquinone-8 + Succinate -> Fumarate + Ubiquinol-8  (cytosol)
   Genes: 585034.5.691_29.peg or 585034.5.692_33.peg

18. fumarate reductase (FRD7), EC 1.3.99.1
   Fumarate + Ubiquinol-8 -> Ubiquinone-8 + Succinate  (cytosol)

19. succinyl-CoA synthetase (ADP-forming) (SUCOAS), EC 6.2.1.5
   ATP + Coenzyme A + Succinate <-> ADP + hydrogenphosphate + Succinyl-CoA  (cytosol)
   Genes: 585034.5.697_21.peg or 585034.5.698_20.peg

20. succinyl-CoA:enzyme N6-(dihydrolipoyl)lysine S-succinyltransferase, irreversible (r0556ci)
   dihydrolipoamide + Succinyl-CoA -> S-Succinyldihydrolipoamide + Coenzyme A  (cytosol)
   Genes: 585034.5.116_13.peg or 585034.5.695_11.peg or 585034.5.696_12.peg

21. Fumarase (FUM), EC 4.2.1.2
   Fumarate + Water <-> L-malate  (cytosol)
   Genes: 585034.5.1640_36.peg or 585034.5.1641_34.peg or 585034.5.4225_34.peg or 585034.5.4242_36.peg

22. (S)-Malate:FAD oxidoreductase, irreversible (MALFADOi)
   Flavin adenine dinucleotide oxidized + L-malate -> Flavin adenine dinucleotide reduced + Oxaloacetate  (cytosol)
   Genes: ECIAI1_RS11560 or WP_000758074.1

23. Malate dehydrogenase (ubiquinone 8 as acceptor) (MDH2), EC 1.1.5.4
   L-malate + Ubiquinone-8 -> Oxaloacetate + Ubiquinol-8  (cytosol)
   Genes: 585034.5.2259_40.peg

24. malic enzyme (NAD) (ME1), EC 1.1.1.38
   L-malate + Nicotinamide adenine dinucleotide -> Carbon dioxide + Nicotinamide adenine dinucleotide - reduced + Pyruvate  (cytosol)
   Genes: WP_000433464.1 or ECIAI1_RS07540

25. Citrate Lyase (CITL), EC 4.1.3.6
   Citrate -> Acetate + Oxaloacetate  (cytosol)
   Genes: ECIAI1_RS03005 or ECIAI1_RS03000 or ECIAI1_RS03010

26. succinate dehyrdogenase (SUCD4), EC 1.3.99.1
   Flavin adenine dinucleotide reduced + Ubiquinone-8 <-> Flavin adenine dinucleotide oxidized + Ubiquinol-8  (cytosol)
   Genes: ((WP_000775540.1 or ECIAI1_RS03525 or ECIAI1_RS21825) and (ECIAI1_RS21820 or ECIAI1_RS03530)) or ECIAI1_RS03515 or ECIAI1_RS03520

Genes: 585034.5.116_13.peg, 585034.5.695_11.peg, 585034.5.696_12.peg, ECIAI1_RS00595, ECIAI1_RS06620, ECIAI1_RS03005, ECIAI1_RS03000, ECIAI1_RS03010, 585034.5.4257_26.peg, 585034.5.4258_24.peg, 585034.5.1640_36.peg, 585034.5.1641_34.peg, 585034.5.4225_34.peg, 585034.5.4242_36.peg, 585034.5.1164_7.peg, 585034.5.4108_41.peg, ECIAI1_RS11560, WP_000758074.1, 585034.5.3316_38.peg, 585034.5.821_38.peg, 585034.5.2259_40.peg, WP_000433464.1, ECIAI1_RS07540, WP_000050109.1, ECIAI1_RS19015, 585034.5.689.peg, ECIAI1_RS17720, WP_000775540.1, ECIAI1_RS03525, ECIAI1_RS21825, ECIAI1_RS21820, ECIAI1_RS03530, ECIAI1_RS03515, ECIAI1_RS03520, 585034.5.691_29.peg, 585034.5.692_33.peg, 585034.5.697_21.peg, 585034.5.698_20.peg